2026092.4 (emmamglass/bacterialvaginosis_interactions): One carbon pool by folate
Organism: Bifidobacteriaceae bacterium GH005
14 reactions and 9 genes.
The model file names no subsystems; reactions are grouped by the subsystem or pathway that their identifiers have in BiGG, VMH, KEGG or MetaCyc, so a group may be only a fragment of its pathway.
Gene identifiers with a prefix, such as lpil:LIP_0154, appear to be sequence matches in KEGG and can belong to other species.

reaction | equation | compartment | EC | gene rule | PMID
rxn32228_c: 5-Formyltetrahydrofolate Cyclo-Ligase | 5-Formyltetrahydrofolate + ATP => ADP + Phosphate + 5-10-Methenyltetrahydrofolate | cytosol | 6.3.3.2 | lpil:LIP_0154 | -
rxn35343_c: N2-Formyl-N1-(5-phospho-D-ribosyl)glycinamide formyltransferase | N-Formyl-GAR + 2 H+ + Tetrahydrofolate <=> 5-10-Methenyltetrahydrofolate + GAR + H2O | cytosol | 2.1.2.2 | gva:HMPREF0424_1029 | -
rxn35246_c: Methenyltetrahydrofolate Cyclohydrolase | H+ + 10-Formyltetrahydrofolate <=> H2O + 5-10-Methenyltetrahydrofolate | cytosol | 3.5.4.9 | gva:HMPREF0424_0600 | -
rxn32777_c: Methylenetetrahydrofolate Dehydrogenase (Nadp+) | NADPH + 5-10-Methenyltetrahydrofolate <=> NADP + 5-10-Methylenetetrahydrofolate | cytosol | 1.5.1.5 | gva:HMPREF0424_0600 | -
rxn35346_c: 5-Methyltetrahydrofolate:Nad+ Oxidoreductase | NADH + H+ + 5-10-Methylenetetrahydrofolate <=> 5-Methyltetrahydrofolate + NAD | cytosol | 1.5.1.20 | gva:HMPREF0424_0933 | -
rxn31870_c: 5,10-methylenetetrahydrofolate reductase (FADH)-(NADP) | NADPH + H+ + 5-10-Methylenetetrahydrofolate <=> NADP + 5-Methyltetrahydrofolate | cytosol | 1.5.1.20 | gva:HMPREF0424_0933 | -
rxn30128_c: 10-Formyltetrahydrofolate:L-methionyl-tRNA N-formyltransferase | L-Methionyl-tRNA + 10-Formyltetrahydrofolate <=> N-Formylmethionyl-tRNA + H+ + Tetrahydrofolate | cytosol | 2.1.2.9 | thep:DYI95_004580 or tmr:Tmar_0918 or gva:HMPREF0424_0899 | -
rxn31923_c: Formate--Tetrahydrofolate Ligase | ATP + Formate + Tetrahydrofolate <=> ADP + Phosphate + 10-Formyltetrahydrofolate | cytosol | 6.3.4.3 | gva:HMPREF0424_1261 | -
rxn12649_c: 5,6,7,8-Tetrahydrofolate:Nadp+ Oxidoreductase | Folate + 2 NADPH + 2 H+ <=> 2 NADP + Tetrahydrofolate | cytosol | 1.5.1.3 | gva:HMPREF0424_0405 | -
rxn30104_c: 5,6,7,8-tetrahydrofolate:NADP+ oxidoreductase | NADP + Tetrahydrofolate <=> NADPH + H+ + Dihydrofolate | cytosol | 1.5.1.3 | gva:HMPREF0424_0405 | -
rxn01601_c: Dihydrofolate:NAD+ oxidoreductase | NAD + Dihydrofolate <=> NADH + H+ + Folate | cytosol | 1.5.1.3 | gva:HMPREF0424_0405 | -
rxn14120_c: 5,6,7,8-Tetrahydrofolate:NAD+ oxidoreductase | 2 NAD + Tetrahydrofolate <=> 2 NADH + 2 H+ + Folate | cytosol | 1.5.1.3 | gva:HMPREF0424_0405 | -
rxn01602_c: Dihydrofolate:NADP+ oxidoreductase | NADP + Dihydrofolate <=> NADPH + H+ + Folate | cytosol | 1.5.1.3 | gva:HMPREF0424_0405 | -
rxn32434_c: 5,6,7,8-Tetrahydrofolate:NAD+ oxidoreductase | NADH + H+ + Dihydrofolate <=> NAD + Tetrahydrofolate | cytosol | 1.5.1.3 | gva:HMPREF0424_0405 | -

Genes: gva:HMPREF0424_1029, lpil:LIP_0154, thep:DYI95_004580, tmr:Tmar_0918, gva:HMPREF0424_0899, gva:HMPREF0424_1261, gva:HMPREF0424_0933, gva:HMPREF0424_0600, gva:HMPREF0424_0405